One subsystem of P3_A11 (Mvgnu/glyclact), a genome-scale metabolic model of an organism or community that the file does not name: 3 reactions and 5 genes.
The model file names no subsystems; reactions are grouped by the subsystem or pathway that their identifiers have in BiGG, VMH, KEGG or MetaCyc, so a group may be only a fragment of its pathway.

1. 6 aminopenicillanic acid transport via outer membrane porin
   6 Aminopenicillanic acid [extracellular space] <-> 6 Aminopenicillanic acid [periplasm]
   Genes: BMIGEFGA_00519 or BMIGEFGA_01952 or BMIGEFGA_02059 or BMIGEFGA_02999

2. Penicillin Amidase, EC 3.5.1.11
   H2O + Penicillin G C16H18N2O4S <-> 6 Aminopenicillanic acid + Phenylacetic acid  (periplasm)
   Genes: BMIGEFGA_02457

3. Penicillin transport via outer membrane porin
   Penicillin G C16H18N2O4S [extracellular space] <-> Penicillin G C16H18N2O4S [periplasm]
   Genes: BMIGEFGA_00519 or BMIGEFGA_01952 or BMIGEFGA_02059 or BMIGEFGA_02999

Genes: BMIGEFGA_00519, BMIGEFGA_01952, BMIGEFGA_02059, BMIGEFGA_02999, BMIGEFGA_02457

Subsystem: penicillin breakdown